# Degradation of aromatic compounds - Niabella ginsenosidivorans
KEGG pathway nia01220
Organism: Niabella ginsenosidivorans (Prokaryotes > Bacteria > Bacteroidota > Niabella)
The steps and any description are KEGG's general ones. This genome's genes are matched to them by orthology.
Class: Pathway map

## Reactions
  2-Hydroxy-6-ketononatrienedioate => 2-Hydroxy-2,4-pentadienoate. 2-Hydroxy-6-ketononatrienedioate + H2O <=> 2-Hydroxy-2,4-pentadienoate + Fumarate (R06789, EC 3.7.1.14). Catalysed by 2-hydroxy-6-oxonona-2,4-dienedioate hydrolase: A8C56_19250.
  Succinate + 2-Hydroxy-2,4-pentadienoate => 2-Hydroxy-6-oxonona-2,4-diene-1,9-dioate. 2-Hydroxy-2,4-pentadienoate + Succinate <=> 2-Hydroxy-6-oxonona-2,4-diene-1,9-dioate + H2O (R02603, EC 3.7.1.14). Catalysed by 2-hydroxy-6-oxonona-2,4-dienedioate hydrolase: A8C56_19250.
  Phenol => 4-Hydroxybenzoate. 4-Hydroxybenzoate <=> Phenol + CO2 (R01238, EC 4.1.1.61). Catalysed by flavin prenyltransferase: A8C56_02160, A8C56_18610.
  epsilon-Caprolactone => 6-Hydroxyhexanoic acid. epsilon-Caprolactone + H2O <=> 6-Hydroxyhexanoic acid (R03751, EC 3.1.1.17). Catalysed by gluconolactonase: A8C56_15040.
  1-Hydroxymethylnaphthalene => 1-Naphthaldehyde. 1-Hydroxymethylnaphthalene + NAD+ <=> 1-Naphthaldehyde + NADH + H+ (R06917, EC 1.1.1.1). Catalysed by alcohol dehydrogenase, propanol-preferring: A8C56_07455.
  (2-Naphthyl)methanol => 2-Naphthaldehyde. (2-Naphthyl)methanol + NAD+ <=> 2-Naphthaldehyde + NADH + H+ (R06927, EC 1.1.1.1). Catalysed by alcohol dehydrogenase, propanol-preferring: A8C56_07455.
